EMBL GEMs Rhodopseudomonas palustris BisA53: Aromatic Compound degradation
Organism: Rhodopseudomonas palustris BisA53
6 reactions and 5 genes.
The model file names no subsystems; reactions are grouped by the subsystem or pathway that their identifiers have in BiGG, VMH, KEGG or MetaCyc, so a group may be only a fragment of its pathway.

reaction | equation | compartment | EC | gene rule | PMID
Benzoate CoA ligase | ATP + CoA + 4 H+ + Benzoate => AMP + Diphosphate + Benzoyl-CoA | cytosol | 6.2.1.25 | WP_011662044.1 | -
Benzoylsuccinyl-CoA thiolase | CoA + 4 H+ + O-Succinylbenzoyl-CoA <=> Succinyl-CoA + Benzoyl-CoA | cytosol | - | - | -
Succinyl:benzoate CoA transferase | 4 H+ + Succinyl-CoA + Benzoate <=> Succinate + Benzoyl-CoA | cytosol | - | WP_011665222.1 | -
Succinyl:4-hydroxybenzoate CoA transferase | 4-Hydroxybenzoate + Succinyl-CoA <=> Succinate + 4 hydroxybenoyl CoA | cytosol | - | WP_011665222.1 | -
4-hydroxybenzoylCoA reducatse | 6 H+ + 4 hydroxybenoyl CoA + Ferredoxin (reduced form 4:2) => H2O + Benzoyl-CoA + Ferredoxin (oxidized form 4:2) | cytosol | - | WP_011662042.1 and WP_011662043.1 and WP_011663091.1 | -
4-hydroxybenzoate--coenzyme A ligase | 4-Hydroxybenzoate + ATP + CoA => AMP + Diphosphate + 4 hydroxybenoyl CoA | cytosol | 6.2.1.27 | WP_011662044.1 | -

Genes: WP_011662042.1, WP_011662043.1, WP_011663091.1, WP_011662044.1, WP_011665222.1